One subsystem of AGORA 1.03 Peptoniphilus harei ACS-146-V-Sch2b, a genome-scale metabolic model of Peptoniphilus harei ACS-146-V-Sch2b: 110 reactions and 5 genes.

reaction | equation | compartment | EC | gene rule | PMID
3-hydroxyacyl-[acyl-carrier-protein] dehydratase (n-C12:1) | (R)-3-hydroxy-cis-dodec-5-enoyl-[acyl-carrier protein] => Water + trans-3-cis-5-dodecenoyl-[acyl-carrier protein] | cytosol | 4.2.1.61 | - | -
enoyl-[acyl-carrier-protein] reductase (NADH) (n-C12:1) | proton + Nicotinamide adenine dinucleotide - reduced + trans-3-cis-5-dodecenoyl-[acyl-carrier protein] => cis-dodec-5-enoyl-[acyl-carrier protein] (n-C12:1) + Nicotinamide adenine dinucleotide | cytosol | 1.3.1.9 | - | -
3-oxoacyl-[acyl-carrier-protein] synthase (n-C14:1) | cis-dodec-5-enoyl-[acyl-carrier protein] (n-C12:1) + proton + Malonyl-[acyl-carrier protein] => 3-oxo-cis-myristol-7-eoyl-[acyl-carrier protein] + acyl carrier protein + carbon dioxide | cytosol | 2.3.1.41 | - | -
acyl-[acyl-carrier-protein] synthetase  (n-C18:0) | acyl carrier protein + ATP + octadecanoate (n-C18:0) => AMP + Octadecanoyl-ACP (n-C18:0ACP) + Diphosphate | cytosol | 6.2.1.20 | - | -
acyl-[acyl-carrier-protein] synthetase  (n-C12:0) | acyl carrier protein + ATP + laurate => AMP + Dodecanoyl-ACP (n-C12:0ACP) + Diphosphate | cytosol | 6.2.1. | - | -
3-oxoacyl-[acyl-carrier-protein] synthase (n-C14:0) | Dodecanoyl-ACP (n-C12:0ACP) + proton + Malonyl-[acyl-carrier protein] => 3-Oxotetradecanoyl-[acyl-carrier protein] + acyl carrier protein + carbon dioxide | cytosol | 2.3.1.86 | g.3675.peg.869 and g.3675.peg.286 | -
3-oxoacyl-[acyl-carrier-protein] reductase (n-C14:0) | 3-Oxotetradecanoyl-[acyl-carrier protein] + proton + Nicotinamide adenine dinucleotide phosphate - reduced <=> (R)-3-Hydroxytetradecanoyl-[acyl-carrier protein] + Nicotinamide adenine dinucleotide phosphate | cytosol | 1.1.1.100, 2.3.1.-, 2.3.1.85 | g.3675.peg.547 or g.3675.peg.348 | -
3-hydroxyacyl-[acyl-carrier-protein] dehydratase (n-C14:0) | (R)-3-Hydroxytetradecanoyl-[acyl-carrier protein] => Water + trans-Tetradec-2-enoyl-[acyl-carrier protein] | cytosol | 2.3.1.-, 2.3.1.85, 2.3.1.86 | - | -
enoyl-[acyl-carrier-protein] reductase (NADH) (n-C14:0) | proton + Nicotinamide adenine dinucleotide - reduced + trans-Tetradec-2-enoyl-[acyl-carrier protein] => Myristoyl-ACP (n-C14:0ACP) + Nicotinamide adenine dinucleotide | cytosol | 2.3.1.- | - | -
3-oxoacyl-[acyl-carrier-protein] synthase (n-C16:0) | proton + Malonyl-[acyl-carrier protein] + Myristoyl-ACP (n-C14:0ACP) => 3-Oxohexadecanoyl-[acyl-carrier protein] + acyl carrier protein + carbon dioxide | cytosol | 2.3.1.86 | g.3675.peg.286 and g.3675.peg.869 | -
3-oxoacyl-[acyl-carrier-protein] reductase (n-C16:0) | 3-Oxohexadecanoyl-[acyl-carrier protein] + proton + Nicotinamide adenine dinucleotide phosphate - reduced <=> R-3-hydroxypalmitoyl-[acyl-carrier protein] + Nicotinamide adenine dinucleotide phosphate | cytosol | 1.1.1.100, 2.3.1.-, 2.3.1.85 | g.3675.peg.348 or g.3675.peg.547 | -
3-hydroxyacyl-[acyl-carrier-protein] dehydratase (n-C16:0) | R-3-hydroxypalmitoyl-[acyl-carrier protein] => Water + trans-Hexadec-2-enoyl-[acyl-carrier protein] | cytosol | 2.3.1.-, 2.3.1.85, 2.3.1.86 | - | -
enoyl-[acyl-carrier-protein] reductase (NADH) (n-C16:0) | proton + Nicotinamide adenine dinucleotide - reduced + trans-Hexadec-2-enoyl-[acyl-carrier protein] => Nicotinamide adenine dinucleotide + Palmitoyl-ACP (n-C16:0ACP) | cytosol | 1.3.1.9 | - | -
3-oxoacyl-[acyl-carrier-protein] synthase (n-C18:0) | proton + Malonyl-[acyl-carrier protein] + Palmitoyl-ACP (n-C16:0ACP) => 3-Oxooctadecanoyl-[acyl-carrier protein] + acyl carrier protein + carbon dioxide | cytosol | 2.3.1.41 | g.3675.peg.286 and g.3675.peg.869 | -
3-oxoacyl-[acyl-carrier-protein] reductase (n-C18:0) | 3-Oxooctadecanoyl-[acyl-carrier protein] + proton + Nicotinamide adenine dinucleotide phosphate - reduced <=> (R)-3-Hydroxyoctadecanoyl-[acyl-carrier protein] + Nicotinamide adenine dinucleotide phosphate | cytosol | 1.1.1.100 | g.3675.peg.348 or g.3675.peg.547 | -
3-hydroxyacyl-[acyl-carrier-protein] dehydratase (n-C18:0) | (R)-3-Hydroxyoctadecanoyl-[acyl-carrier protein] => Water + trans-octadec-2-enoyl-[acyl-carrier protein] | cytosol | 2.3.1.-, 4.2.1.-, 4.2.1.61 | - | -
enoyl-[acyl-carrier-protein] reductase (NADH) (n-C18:0) | proton + Nicotinamide adenine dinucleotide - reduced + trans-octadec-2-enoyl-[acyl-carrier protein] => Nicotinamide adenine dinucleotide + Octadecanoyl-ACP (n-C18:0ACP) | cytosol | 1.3.1.9 | - | -
3-hydroxy-palmetoyl-ACP synthesis | 2 proton + Malonyl-[acyl-carrier protein] + Myristoyl-ACP (n-C14:0ACP) + Nicotinamide adenine dinucleotide phosphate - reduced => R-3-hydroxypalmitoyl-[acyl-carrier protein] + acyl carrier protein + carbon dioxide + Nicotinamide adenine dinucleotide phosphate | cytosol | - | - | -
3-hydroxyacyl-[acyl-carrier-protein] dehydratase (n-C14:1) | (R)-3-hydroxy-cis-myristol-7-eoyl-[acyl-carrier protein] => Water + trans-3-cis-7-myristoleoyl-[acyl-carrier protein] | cytosol | 4.2.1.61 | - | -
enoyl-[acyl-carrier-protein] reductase (NADH) (n-C14:1) | proton + Nicotinamide adenine dinucleotide - reduced + trans-3-cis-7-myristoleoyl-[acyl-carrier protein] => Nicotinamide adenine dinucleotide + cis-tetradec-7-enoyl-[acyl-carrier protein] (n-C14:1) | cytosol | 1.3.1.9 | - | -
3-oxoacyl-[acyl-carrier-protein] synthase (n-C16:1) | proton + Malonyl-[acyl-carrier protein] + cis-tetradec-7-enoyl-[acyl-carrier protein] (n-C14:1) => 3-oxo-cis-palm-9-eoyl-[acyl-carrier protein] + acyl carrier protein + carbon dioxide | cytosol | 2.3.1.41 | - | -
3-hydroxyacyl-[acyl-carrier-protein] dehydratase (n-C16:1) | (R)-3-hydroxy-cis-palm-9-eoyl-[acyl-carrier protein] => Water + trans-3-cis-9-palmitoleoyl-[acyl-carrier protein] | cytosol | 4.2.1.61 | - | -
enoyl-[acyl-carrier-protein] reductase (NADH) (n-C16:1) | proton + Nicotinamide adenine dinucleotide - reduced + trans-3-cis-9-palmitoleoyl-[acyl-carrier protein] => cis-hexadec-9-enoyl-[acyl-carrier protein] (n-C16:1) + Nicotinamide adenine dinucleotide | cytosol | 1.3.1.9 | - | -
3-oxoacyl-[acyl-carrier-protein] synthase (n-C18:1) | proton + cis-hexadec-9-enoyl-[acyl-carrier protein] (n-C16:1) + Malonyl-[acyl-carrier protein] => 3-oxo-cis-vacc-11-enoyl-[acyl-carrier protein] + acyl carrier protein + carbon dioxide | cytosol | 2.3.1.179 | - | -
3-hydroxyacyl-[acyl-carrier-protein] dehydratase (n-C18:1) | (R)-3-hydroxy-cis-vacc-11-enoyl-[acyl-carrier protein] => Water + trans-3-cis-11-vacceoyl-[acyl-carrier protein] | cytosol | 4.2.1.61 | - | -
enoyl-[acyl-carrier-protein] reductase (NADH) (n-C18:1) | proton + Nicotinamide adenine dinucleotide - reduced + trans-3-cis-11-vacceoyl-[acyl-carrier protein] => Nicotinamide adenine dinucleotide + cis-octadec-11-enoyl-[acyl-carrier protein] (n-C18:1) | cytosol | 1.3.1.9 | - | -
10-methyl-undecanoyl-ACPmalonyl-[acyl-carrier-protein] C-acyltransferase (decarboxylating) | 10-methyl-undecanoyl-ACP + proton + Malonyl-[acyl-carrier protein] => 12-methyl-3-oxo-tridecanoyl-ACP + acyl carrier protein + carbon dioxide | cytosol | - | g.3675.peg.869 and g.3675.peg.286 | -
12-methyl-3-oxo-tridecanoyl-ACPNADP+ oxidoreductase | 12-methyl-3-oxo-tridecanoyl-ACP + proton + Nicotinamide adenine dinucleotide phosphate - reduced <=> 12-methyl-3-hydroxy-tridecanoyl-ACP + Nicotinamide adenine dinucleotide phosphate | cytosol | - | g.3675.peg.547 or g.3675.peg.348 | -
3-oxoacyl-[acyl-carrier-protein] synthase (n-C12:1) | cis-dec-3-enoyl-[acyl-carrier protein] (n-C10:1) + proton + Malonyl-[acyl-carrier protein] => 3-oxo-cis-dodec-5-enoyl-[acyl-carrier protein] + acyl carrier protein + carbon dioxide | cytosol | 2.3.1.41 | - | -
12-methyl-tridecanoyl-ACPmalonyl-[acyl-carrier-protein] C-acyltransferase (decarboxylating) | 12-methyl-tridecanoyl-ACP + proton + Malonyl-[acyl-carrier protein] => 14-methyl-3-oxo-pentadecanoyl-ACP + acyl carrier protein + carbon dioxide | cytosol | - | g.3675.peg.869 and g.3675.peg.286 | -
14-methyl-3-oxo-pentadecanoyl-ACPNADP+ oxidoreductase | 14-methyl-3-oxo-pentadecanoyl-ACP + proton + Nicotinamide adenine dinucleotide phosphate - reduced <=> 14-methyl-3-hydroxy-pentadecanoyl-ACP + Nicotinamide adenine dinucleotide phosphate | cytosol | - | g.3675.peg.547 or g.3675.peg.348 | -
2-methylpropionyl-ACPmalonyl-[acyl-carrier-protein] C-acyltransferase (decarboxylating) | 2-methylpropionyl-ACP,isobutyryl-ACP + proton + Malonyl-[acyl-carrier protein] => 4-methyl-3-oxo-pentanoyl-ACP + acyl carrier protein + carbon dioxide | cytosol | - | g.3675.peg.869 and g.3675.peg.286 | -
4-methyl-3-oxo-pentanoyl-ACPNADP+ oxidoreductase | 4-methyl-3-oxo-pentanoyl-ACP + proton + Nicotinamide adenine dinucleotide phosphate - reduced <=> 4-methyl-3-hydroxy-pentanoyl-ACP + Nicotinamide adenine dinucleotide phosphate | cytosol | - | g.3675.peg.348 or g.3675.peg.547 | -
3-methylbutanoyl-ACPmalonyl-[acyl-carrier-protein] C-acyltransferase (decarboxylating) | 3-methylbutanoyl-ACP,isovaleryl-ACP + proton + Malonyl-[acyl-carrier protein] => 5-methyl-3-oxo-hexanoyl-ACP + acyl carrier protein + carbon dioxide | cytosol | - | g.3675.peg.869 and g.3675.peg.286 | -
5-methyl-3-oxo-hexanoyl-ACPNADP+ oxidoreductase | 5-methyl-3-oxo-hexanoyl-ACP + proton + Nicotinamide adenine dinucleotide phosphate - reduced <=> 5-methyl-3-hydroxy-hexanoyl-ACP + Nicotinamide adenine dinucleotide phosphate | cytosol | - | g.3675.peg.547 or g.3675.peg.348 | -
5-methyl-3-hydroxy-hexanoyl-ACP hydro-lyase | 5-methyl-3-hydroxy-hexanoyl-ACP => 5-methyl-trans-hex-2-enoyl-ACP + Water | cytosol | - | unknown gene | -
5mthex2eACP[c][e]:nad[c]P+ oxidoreductase (A-specific) | 5-methyl-trans-hex-2-enoyl-ACP + proton + Nicotinamide adenine dinucleotide phosphate - reduced => 5-methyl-hexanoyl-ACP + Nicotinamide adenine dinucleotide phosphate | cytosol | - | unknown gene | -
5-methyl-hexanoyl-ACPmalonyl-[acyl-carrier-protein] C-acyltransferase (decarboxylating) | 5-methyl-hexanoyl-ACP + proton + Malonyl-[acyl-carrier protein] => 7-methyl-3-oxo-octanoyl-ACP + acyl carrier protein + carbon dioxide | cytosol | - | g.3675.peg.286 and g.3675.peg.869 | -
7-methyl-3-oxo-octanoyl-ACPNADP+ oxidoreductase | 7-methyl-3-oxo-octanoyl-ACP + proton + Nicotinamide adenine dinucleotide phosphate - reduced <=> 7-methyl-3-hydroxy-octanoyl-ACP + Nicotinamide adenine dinucleotide phosphate | cytosol | - | g.3675.peg.547 or g.3675.peg.348 | -
7-methyl-3-hydroxy-octanoyl-ACP hydro-lyase | 7-methyl-3-hydroxy-octanoyl-ACP => 7-methyl-trans-oct-2-enoyl-ACP + Water | cytosol | - | unknown gene | -
7mtoct2eACP[c][e]:nad[c]P+ oxidoreductase (A-specific) | 7-methyl-trans-oct-2-enoyl-ACP + proton + Nicotinamide adenine dinucleotide phosphate - reduced => 7-methyl-octanoyl-ACP + Nicotinamide adenine dinucleotide phosphate | cytosol | - | unknown gene | -
7-methyl-octanoyl-ACPmalonyl-[acyl-carrier-protein] C-acyltransferase (decarboxylating) | 7-methyl-octanoyl-ACP + proton + Malonyl-[acyl-carrier protein] => 9-methyl-3-oxo-decanoyl-ACP + acyl carrier protein + carbon dioxide | cytosol | - | g.3675.peg.869 and g.3675.peg.286 | -
9-methyl-3-oxo-decanoyl-ACPNADP+ oxidoreductase | 9-methyl-3-oxo-decanoyl-ACP + proton + Nicotinamide adenine dinucleotide phosphate - reduced <=> 9-methyl-3-hydroxy-decanoyl-ACP + Nicotinamide adenine dinucleotide phosphate | cytosol | - | g.3675.peg.348 or g.3675.peg.547 | -
9-methyl-3-hydroxy-decanoyl-ACP hydro-lyase | 9-methyl-3-hydroxy-decanoyl-ACP => 9-methyl-trans-dec-2-enoyl-ACP + Water | cytosol | - | unknown gene | -
9-methyl-trans-dec-2-enoyl-ACPNAD+ oxidoreductase (A-specific) | 9-methyl-trans-dec-2-enoyl-ACP + proton + Nicotinamide adenine dinucleotide - reduced => 9-methyl-decanoyl-ACP + Nicotinamide adenine dinucleotide | cytosol | - | unknown gene | -
9-methyl-decanoyl-ACPmalonyl-[acyl-carrier-protein] C-acyltransferase (decarboxylating) | 9-methyl-decanoyl-ACP + proton + Malonyl-[acyl-carrier protein] => 11-methyl-3-oxo-dodecanoyl-ACP + acyl carrier protein + carbon dioxide | cytosol | - | g.3675.peg.286 and g.3675.peg.869 | -
11-methyl-3-oxo-dodecanoyl-ACPNADP+ oxidoreductase | 11-methyl-3-oxo-dodecanoyl-ACP + proton + Nicotinamide adenine dinucleotide phosphate - reduced <=> 11-methyl-3-hydroxy-dodecanoyl-ACP + Nicotinamide adenine dinucleotide phosphate | cytosol | - | g.3675.peg.547 or g.3675.peg.348 | -
11-methyl-3-hydroxy-dodecanoyl-ACP hydro-lyase | 11-methyl-3-hydroxy-dodecanoyl-ACP => 11-methyl-trans-dodec-2-enoyl-ACP + Water | cytosol | - | unknown gene | -
11-methyl-trans-dodec-2-enoyl-ACPNAD+ oxidoreductase (A-specific) | 11-methyl-trans-dodec-2-enoyl-ACP + proton + Nicotinamide adenine dinucleotide - reduced => 11-methyl-dodecanoyl-ACP + Nicotinamide adenine dinucleotide | cytosol | - | unknown gene | -
11-methyl-dodecanoyl-ACPmalonyl-[acyl-carrier-protein] C-acyltransferase (decarboxylating) | 11-methyl-dodecanoyl-ACP + proton + Malonyl-[acyl-carrier protein] => 13-methyl-3-oxo-tetra-decanoyl-ACP + acyl carrier protein + carbon dioxide | cytosol | - | g.3675.peg.286 and g.3675.peg.869 | -
13-methyl-3-oxo-tetra-decanoyl-ACPNADP+ oxidoreductase | 13-methyl-3-oxo-tetra-decanoyl-ACP + proton + Nicotinamide adenine dinucleotide phosphate - reduced <=> 13-methyl-3-hydroxy-tetra-decanoyl-ACP + Nicotinamide adenine dinucleotide phosphate | cytosol | - | g.3675.peg.348 or g.3675.peg.547 | -
13-methyl-3-hydroxy-tetra-decanoyl-ACP hydro-lyase | 13-methyl-3-hydroxy-tetra-decanoyl-ACP => 13-methyl-trans-tetra-dec-2-enoyl-ACP + Water | cytosol | - | unknown gene | -
13-methyl-trans-tetra-dec-2-enoyl-ACPNAD+ oxidoreductase (A-specific) | 13-methyl-trans-tetra-dec-2-enoyl-ACP + proton + Nicotinamide adenine dinucleotide - reduced => 13-methyl-tetra-decanoyl-ACP + Nicotinamide adenine dinucleotide | cytosol | - | unknown gene | -
13-methyl-tetra-decanoyl-ACPmalonyl-[acyl-carrier-protein] C-acyltransferase (decarboxylating) | 13-methyl-tetra-decanoyl-ACP + proton + Malonyl-[acyl-carrier protein] => 15-methyl-3-oxo-hexa-decanoyl-ACP + acyl carrier protein + carbon dioxide | cytosol | - | g.3675.peg.286 and g.3675.peg.869 | -
15-methyl-3-oxo-hexa-decanoyl-ACPNADP+ oxidoreductase | 15-methyl-3-oxo-hexa-decanoyl-ACP + proton + Nicotinamide adenine dinucleotide phosphate - reduced <=> 15-methyl-3-hydroxy-hexa-decanoyl-ACP + Nicotinamide adenine dinucleotide phosphate | cytosol | - | g.3675.peg.348 or g.3675.peg.547 | -
15-methyl-3-hydroxy-hexa-decanoyl-ACP hydro-lyase | 15-methyl-3-hydroxy-hexa-decanoyl-ACP => 15-methyl-trans-hexa-dec-2-enoyl-ACP + Water | cytosol | - | unknown gene | -
15mtpalm2eACP[c][e]:nad[c]P+ oxidoreductase (A-specific) | 15-methyl-trans-hexa-dec-2-enoyl-ACP + proton + Nicotinamide adenine dinucleotide phosphate - reduced => 15-methyl-hexa-decanoyl-ACP + Nicotinamide adenine dinucleotide phosphate | cytosol | - | unknown gene | -
4-methyl-3-oxo-hexanoyl-ACPmalonyl-[acyl-carrier-protein] C-acyltransferase (decarboxylating) | 2-methylbutanoyl-ACP,2-methylbutyryl-ACP + proton + Malonyl-[acyl-carrier protein] => 4-methyl-3-oxo-hexanoyl-ACP + acyl carrier protein + carbon dioxide | cytosol | - | g.3675.peg.869 and g.3675.peg.286 | -
4-methyl-3-oxo-hexanoyl-ACPNADP+ oxidoreductase | 4-methyl-3-oxo-hexanoyl-ACP + proton + Nicotinamide adenine dinucleotide phosphate - reduced <=> 4-methyl-3-hydroxy-hexanoyl-ACP + Nicotinamide adenine dinucleotide phosphate | cytosol | - | g.3675.peg.348 or g.3675.peg.547 | -
4-methyl-3-hydroxy-hexanoyl-ACP hydro-lyase | 4-methyl-3-hydroxy-hexanoyl-ACP => 4-methyl-trans-hex-2-enoyl-ACP + Water | cytosol | - | unknown gene | -
4mthex2eACP[c][e]:nad[c]P+ oxidoreductase (A-specific) | 4-methyl-trans-hex-2-enoyl-ACP + proton + Nicotinamide adenine dinucleotide phosphate - reduced => 4-methyl-hexanoyl-ACP + Nicotinamide adenine dinucleotide phosphate | cytosol | - | unknown gene | -
4-methyl-hexanoyl-ACPmalonyl-[acyl-carrier-protein] C-acyltransferase (decarboxylating) | 4-methyl-hexanoyl-ACP + proton + Malonyl-[acyl-carrier protein] => 6-methyl-3-oxo-octanoyl-ACP + acyl carrier protein + carbon dioxide | cytosol | - | g.3675.peg.869 and g.3675.peg.286 | -
6-methyl-3-oxo-octanoyl-ACPNADP+ oxidoreductase | 6-methyl-3-oxo-octanoyl-ACP + proton + Nicotinamide adenine dinucleotide phosphate - reduced <=> 6-methyl-3-hydroxy-octanoyl-ACP + Nicotinamide adenine dinucleotide phosphate | cytosol | - | g.3675.peg.547 or g.3675.peg.348 | -
6-methyl-3-hydroxy-octanoyl-ACP hydro-lyase | 6-methyl-3-hydroxy-octanoyl-ACP => 6-methyl-trans-oct-2-enoyl-ACP + Water | cytosol | - | unknown gene | -
6-methyl-trans-oct-2-enoyl-ACPNAD+ oxidoreductase (A-specific) | 6-methyl-trans-oct-2-enoyl-ACP + proton + Nicotinamide adenine dinucleotide - reduced => 6-methyl-octanoyl-ACP + Nicotinamide adenine dinucleotide | cytosol | - | unknown gene | -
6-methyl-octanoyl-ACPmalonyl-[acyl-carrier-protein] C-acyltransferase (decarboxylating) | 6-methyl-octanoyl-ACP + proton + Malonyl-[acyl-carrier protein] => 8-methyl-3-oxo-decanoyl-ACP + acyl carrier protein + carbon dioxide | cytosol | - | g.3675.peg.286 and g.3675.peg.869 | -
8-methyl-3-oxo-decanoyl-ACPNADP+ oxidoreductase | 8-methyl-3-oxo-decanoyl-ACP + proton + Nicotinamide adenine dinucleotide phosphate - reduced <=> 8-methyl-3-hydroxy-decanoyl-ACP + Nicotinamide adenine dinucleotide phosphate | cytosol | - | g.3675.peg.348 or g.3675.peg.547 | -
8-methyl-3-hydroxy-decanoyl-ACP hydro-lyase | 8-methyl-3-hydroxy-decanoyl-ACP => 8-methyl-trans-dec-2-enoyl-ACP + Water | cytosol | - | unknown gene | -
8-methyl-trans-dec-2-enoyl-ACPNAD+ oxidoreductase (A-specific) | 8-methyl-trans-dec-2-enoyl-ACP + proton + Nicotinamide adenine dinucleotide - reduced => 8-methyl-decanoyl-ACP + Nicotinamide adenine dinucleotide | cytosol | - | unknown gene | -
8-methyl-decanoyl-ACPmalonyl-[acyl-carrier-protein] C-acyltransferase (decarboxylating) | 8-methyl-decanoyl-ACP + proton + Malonyl-[acyl-carrier protein] => 10-methyl-3-oxo-dodecanoyl-ACP + acyl carrier protein + carbon dioxide | cytosol | - | g.3675.peg.286 and g.3675.peg.869 | -
10-methyl-3-oxo-dodecanoyl-ACPNADP+ oxidoreductase | 10-methyl-3-oxo-dodecanoyl-ACP + proton + Nicotinamide adenine dinucleotide phosphate - reduced <=> 10-methyl-3-hydroxy-dodecanoyl-ACP + Nicotinamide adenine dinucleotide phosphate | cytosol | - | g.3675.peg.547 or g.3675.peg.348 | -
10-methyl-3-hydroxy-dodecanoyl-ACP hydro-lyase | 10-methyl-3-hydroxy-dodecanoyl-ACP => 10-methyl-trans-dodec-2-enoyl-ACP + Water | cytosol | - | unknown gene | -
10mtddec2eACP[c][e]:nad[c]P+ oxidoreductase (A-specific) | 10-methyl-trans-dodec-2-enoyl-ACP + proton + Nicotinamide adenine dinucleotide phosphate - reduced => 10-methyl-dodecanoyl-ACP + Nicotinamide adenine dinucleotide phosphate | cytosol | - | unknown gene | -
10-methyl-dodecanoyl-ACPmalonyl-[acyl-carrier-protein] C-acyltransferase (decarboxylating) | 10-methyl-dodecanoyl-ACP + proton + Malonyl-[acyl-carrier protein] => 12-methyl-3-oxo-tetra-decanoyl-ACP + acyl carrier protein + carbon dioxide | cytosol | - | g.3675.peg.869 and g.3675.peg.286 | -
12-methyl-3-oxo-tetra-decanoyl-ACPNADP+ oxidoreductase | 12-methyl-3-oxo-tetra-decanoyl-ACP + proton + Nicotinamide adenine dinucleotide phosphate - reduced <=> 12-methyl-3-hydroxy-tetra-decanoyl-ACP + Nicotinamide adenine dinucleotide phosphate | cytosol | - | g.3675.peg.348 or g.3675.peg.547 | -
12-methyl-3-hydroxy-tetra-decanoyl-ACP hydro-lyase | 12-methyl-3-hydroxy-tetra-decanoyl-ACP => 12-methyl-trans-tetra-dec-2-enoyl-ACP + Water | cytosol | - | unknown gene | -
12-methyl-trans-tetra-dec-2-enoyl-ACPNAD+ oxidoreductase (A-specific) | 12-methyl-trans-tetra-dec-2-enoyl-ACP + proton + Nicotinamide adenine dinucleotide - reduced => 12-methyl-tetra-decanoyl-ACP + Nicotinamide adenine dinucleotide | cytosol | - | unknown gene | -
12-methyl-tetra-decanoyl-ACPmalonyl-[acyl-carrier-protein] C-acyltransferase (decarboxylating) | 12-methyl-tetra-decanoyl-ACP + proton + Malonyl-[acyl-carrier protein] => 14-methyl-3-oxo-hexa-decanoyl-ACP + acyl carrier protein + carbon dioxide | cytosol | - | g.3675.peg.869 and g.3675.peg.286 | -
14-methyl-3-oxo-hexa-decanoyl-ACPNADP+ oxidoreductase | 14-methyl-3-oxo-hexa-decanoyl-ACP + proton + Nicotinamide adenine dinucleotide phosphate - reduced <=> 14-methyl-3-hydroxy-hexa-decanoyl-ACP + Nicotinamide adenine dinucleotide phosphate | cytosol | - | g.3675.peg.348 or g.3675.peg.547 | -
14-methyl-3-hydroxy-hexa-decanoyl-ACP hydro-lyase | 14-methyl-3-hydroxy-hexa-decanoyl-ACP => 14-methyl-trans-hexa-dec-2-enoyl-ACP + Water | cytosol | - | unknown gene | -
14mtpalm2eACP[c][e]:nad[c]P+ oxidoreductase (A-specific) | 14-methyl-trans-hexa-dec-2-enoyl-ACP + proton + Nicotinamide adenine dinucleotide phosphate - reduced => 14-methyl-hexa-decanoyl-ACP + Nicotinamide adenine dinucleotide phosphate | cytosol | - | unknown gene | -
4-methyl-pentanoyl-ACPmalonyl-[acyl-carrier-protein] C-acyltransferase (decarboxylating) | 4-methyl-pentanoyl-ACP + proton + Malonyl-[acyl-carrier protein] => 6-methyl-3-oxo-heptanoyl-ACP + acyl carrier protein + carbon dioxide | cytosol | - | g.3675.peg.869 and g.3675.peg.286 | -
6-methyl-3-oxo-heptanoyl-ACPNADP+ oxidoreductase | 6-methyl-3-oxo-heptanoyl-ACP + proton + Nicotinamide adenine dinucleotide phosphate - reduced <=> 6-methyl-3-hydroxy-heptanoyl-ACP + Nicotinamide adenine dinucleotide phosphate | cytosol | - | g.3675.peg.348 or g.3675.peg.547 | -
6-methyl-heptanoyl-ACPmalonyl-[acyl-carrier-protein] C-acyltransferase (decarboxylating) | 6-methyl-heptanoyl-ACP + proton + Malonyl-[acyl-carrier protein] => 8-methyl-3-oxo-nonanoyl-ACP + acyl carrier protein + carbon dioxide | cytosol | - | g.3675.peg.286 and g.3675.peg.869 | -
8-methyl-3-oxo-nonanoyl-ACPNADP+ oxidoreductase | 8-methyl-3-oxo-nonanoyl-ACP + proton + Nicotinamide adenine dinucleotide phosphate - reduced <=> 8-methyl-3-hydroxy-nonanoyl-ACP + Nicotinamide adenine dinucleotide phosphate | cytosol | - | g.3675.peg.547 or g.3675.peg.348 | -
8-methyl-nonanoyl-ACPmalonyl-[acyl-carrier-protein] C-acyltransferase (decarboxylating) | 8-methyl-nonanoyl-ACP + proton + Malonyl-[acyl-carrier protein] => 10-methyl-3-oxo-undecanoyl-ACP + acyl carrier protein + carbon dioxide | cytosol | - | g.3675.peg.286 and g.3675.peg.869 | -
10-methyl-3-oxo-undecanoyl-ACPNADP+ oxidoreductase | 10-methyl-3-oxo-undecanoyl-ACP + proton + Nicotinamide adenine dinucleotide phosphate - reduced <=> 10-methyl-3-hydroxy-undecanoyl-ACP + Nicotinamide adenine dinucleotide phosphate | cytosol | - | g.3675.peg.348 or g.3675.peg.547 | -
3-hydroxyacyl-CoA ((R)-3-hydroxybutanoyl-CoA) | (R)-3-hydroxybutanoyl-CoA(4-) <=> crotonoyl-CoA(4-) + Water | cytosol | - | g.3675.peg.668 | -
3-hydroxyacyl-CoA dehydratase (3-hydroxybutanoyl-CoA) | (S)-3-hydroxybutanoyl-CoA(4-) <=> crotonoyl-CoA(4-) + Water | cytosol | 4.2.1.150, 4.2.1.17, 4.2.1.55 | - | -
3-hydroxyacyl-CoA dehydrogenase (acetoacetyl-CoA) | Acetoacetyl-CoA + proton + Nicotinamide adenine dinucleotide - reduced <=> (S)-3-hydroxybutanoyl-CoA(4-) + Nicotinamide adenine dinucleotide | cytosol | 1.1.1.35 | - | -
beta-ketoacyl-ACP synthase | Acetyl-ACP + proton + Malonyl-[acyl-carrier protein] => acyl carrier protein + Acetoacetyl-ACP + carbon dioxide | cytosol | 2.3.1.-, 2.3.1.179, 2.3.1.180 | g.3675.peg.869 and g.3675.peg.286 | -
3-oxoacyl-[acyl-carrier-protein] reductase (n-C4:0) | Acetoacetyl-ACP + proton + Nicotinamide adenine dinucleotide phosphate - reduced <=> (3R)-3-Hydroxyacyl-[acyl-carrier protein] + Nicotinamide adenine dinucleotide phosphate | cytosol | 1.1.1.100 | g.3675.peg.547 or g.3675.peg.348 | -
3-hydroxyacyl-[acyl-carrier-protein] dehydratase (n-C4:0) | (3R)-3-Hydroxyacyl-[acyl-carrier protein] => But-2-enoyl-[acyl-carrier protein] + Water | cytosol | 4.2.1.58 | - | -
enoyl-[acyl-carrier-protein] reductase (NADH) (n-C4:0) | But-2-enoyl-[acyl-carrier protein] + proton + Nicotinamide adenine dinucleotide - reduced => Butyryl-ACP (n-C4:0ACP) + Nicotinamide adenine dinucleotide | cytosol | 2.3.1.- | - | -
3-oxoacyl-[acyl-carrier-protein] synthase (n-C6:0) | Butyryl-ACP (n-C4:0ACP) + proton + Malonyl-[acyl-carrier protein] => 3-Oxohexanoyl-[acyl-carrier protein] + acyl carrier protein + carbon dioxide | cytosol | 2.3.1.86 | g.3675.peg.286 and g.3675.peg.869 | -
3-oxoacyl-[acyl-carrier-protein] reductase (n-C6:0) | 3-Oxohexanoyl-[acyl-carrier protein] + proton + Nicotinamide adenine dinucleotide phosphate - reduced <=> (R)-3-Hydroxyhexanoyl-[acyl-carrier protein] + Nicotinamide adenine dinucleotide phosphate | cytosol | 1.1.1.100, 2.3.1.-, 2.3.1.85 | g.3675.peg.547 or g.3675.peg.348 | -
3-hydroxyacyl-[acyl-carrier-protein] dehydratase (n-C6:0) | (R)-3-Hydroxyhexanoyl-[acyl-carrier protein] => Water + trans-Hex-2-enoyl-[acyl-carrier protein] | cytosol | 2.3.1.-, 2.3.1.85, 2.3.1.86 | - | -
enoyl-[acyl-carrier-protein] reductase (NADH) (n-C6:0) | proton + Nicotinamide adenine dinucleotide - reduced + trans-Hex-2-enoyl-[acyl-carrier protein] => Hexanoyl-ACP (n-C6:0ACP) + Nicotinamide adenine dinucleotide | cytosol | 2.3.1.- | - | -
3-oxoacyl-[acyl-carrier-protein] synthase (n-C8:0) | proton + Hexanoyl-ACP (n-C6:0ACP) + Malonyl-[acyl-carrier protein] => 3-Oxooctanoyl-[acyl-carrier protein] + acyl carrier protein + carbon dioxide | cytosol | 2.3.1.86 | g.3675.peg.869 and g.3675.peg.286 | -
3-oxoacyl-[acyl-carrier-protein] reductase (n-C8:0) | 3-Oxooctanoyl-[acyl-carrier protein] + proton + Nicotinamide adenine dinucleotide phosphate - reduced <=> (R)-3-Hydroxyoctanoyl-[acyl-carrier protein] + Nicotinamide adenine dinucleotide phosphate | cytosol | 1.1.1.100, 2.3.1.-, 2.3.1.85 | g.3675.peg.547 or g.3675.peg.348 | -
3-hydroxyacyl-[acyl-carrier-protein] dehydratase (n-C8:0) | (R)-3-Hydroxyoctanoyl-[acyl-carrier protein] => Water + trans-Oct-2-enoyl-[acyl-carrier protein] | cytosol | 2.3.1.-, 2.3.1.85, 2.3.1.86 | - | -
enoyl-[acyl-carrier-protein] reductase (NADH) (n-C8:0) | proton + Nicotinamide adenine dinucleotide - reduced + trans-Oct-2-enoyl-[acyl-carrier protein] => Nicotinamide adenine dinucleotide + Octanoyl-ACP (n-C8:0ACP) | cytosol | 2.3.1.- | - | -
3-oxoacyl-[acyl-carrier-protein] synthase (n-C10:0) | proton + Malonyl-[acyl-carrier protein] + Octanoyl-ACP (n-C8:0ACP) => 3-Oxodecanoyl-[acyl-carrier protein] + acyl carrier protein + carbon dioxide | cytosol | 2.3.1.86 | g.3675.peg.286 and g.3675.peg.869 | -
3-oxoacyl-[acyl-carrier-protein] reductase (n-C10:0) | 3-Oxodecanoyl-[acyl-carrier protein] + proton + Nicotinamide adenine dinucleotide phosphate - reduced <=> (R)-3-Hydroxydecanoyl-[acyl-carrier protein] + Nicotinamide adenine dinucleotide phosphate | cytosol | 1.1.1.100, 2.3.1.-, 2.3.1.85 | g.3675.peg.547 or g.3675.peg.348 | -
3-hydroxyacyl-[acyl-carrier-protein] dehydratase (n-C10:0) | (R)-3-Hydroxydecanoyl-[acyl-carrier protein] => Water + trans-Dec-2-enoyl-[acyl-carrier protein] | cytosol | 2.3.1.-, 2.3.1.85, 2.3.1.86 | - | -
enoyl-[acyl-carrier-protein] reductase (NADH) (n-C10:0) | proton + Nicotinamide adenine dinucleotide - reduced + trans-Dec-2-enoyl-[acyl-carrier protein] => Decanoyl-ACP (n-C10:0ACP) + Nicotinamide adenine dinucleotide | cytosol | 2.3.1.- | - | -
3-oxoacyl-[acyl-carrier-protein] synthase (n-C12:0) | Decanoyl-ACP (n-C10:0ACP) + proton + Malonyl-[acyl-carrier protein] => 3-Oxododecanoyl-[acyl-carrier protein] + acyl carrier protein + carbon dioxide | cytosol | 2.3.1.86 | g.3675.peg.869 and g.3675.peg.286 | -
3-oxoacyl-[acyl-carrier-protein] reductase (n-C12:0) | 3-Oxododecanoyl-[acyl-carrier protein] + proton + Nicotinamide adenine dinucleotide phosphate - reduced <=> (R)-3-Hydroxydodecanoyl-[acyl-carrier protein] + Nicotinamide adenine dinucleotide phosphate | cytosol | 1.1.1.100, 2.3.1.-, 2.3.1.85 | g.3675.peg.547 or g.3675.peg.348 | -
3-hydroxyacyl-[acyl-carrier-protein] dehydratase (n-C12:0) | (R)-3-Hydroxydodecanoyl-[acyl-carrier protein] => Water + trans-Dodec-2-enoyl-[acyl-carrier protein] | cytosol | 2.3.1.-, 2.3.1.85, 2.3.1.86 | - | -
enoyl-[acyl-carrier-protein] reductase (NADH) (n-C12:0) | proton + Nicotinamide adenine dinucleotide - reduced + trans-Dodec-2-enoyl-[acyl-carrier protein] => Dodecanoyl-ACP (n-C12:0ACP) + Nicotinamide adenine dinucleotide | cytosol | 2.3.1.- | - | -

Subsystem: Fatty acid synthesis